One subsystem of AGORA2 Escherichia coli KTE78, a genome-scale metabolic model of Escherichia coli KTE78, version 2.01: 21 reactions and 25 genes.

- Acetyl-CoA + Butanoyl-CoA <=> 3-Oxohexanoyl-CoA + CoA in the cytosol. acetyl-CoA C-acyltransferase (butanoyl-CoA) (r) (EC 2.3.1.16), encoded by (A1US_RS08525 or A1US_RS00865 or WP_001590945.1 or WP_000531951.1 or A1US_RS09115) or (A1US_RS08525 or WP_000656041.1 or A1US_RS00865 or A1US_RS06305 or WP_001590395.1 or A1US_RS09115).
- Acetyl-CoA + Hexanoyl-CoA (n-C6:0CoA) <=> 3-Oxooctanoyl-CoA + CoA in the cytosol. acetyl-CoA C-acyltransferase (hexanoyl-CoA) (r) (EC 2.3.1.16), encoded by A1US_RS08525 or A1US_RS00865 or WP_001590945.1 or WP_000531951.1 or A1US_RS09115.
- Acetyl-CoA + Octanoyl-CoA (n-C8:0CoA) <=> 3-Oxodecanoyl-CoA + CoA in the cytosol. acetyl-CoA C-acyltransferase (octanoyl-CoA) (r) (EC 2.3.1.16), encoded by A1US_RS00865 or A1US_RS08525 or WP_001590945.1 or WP_000531951.1 or A1US_RS09115.
- Acetyl-CoA + Decanoyl-CoA (n-C10:0CoA) <=> 3-Oxododecanoyl-CoA + CoA in the cytosol. acetyl-CoA C-acyltransferase (decanoyl-CoA) (r) (EC 2.3.1.16), encoded by A1US_RS08525 or A1US_RS00865 or WP_001590945.1 or WP_000531951.1 or A1US_RS09115.
- Acetyl-CoA + Dodecanoyl-CoA (n-C12:0CoA) <=> 3-Oxotetradecanoyl-CoA + CoA in the cytosol. acetyl-CoA C-acyltransferase (dodecanoyl-CoA) (r) (EC 2.3.1.16), encoded by A1US_RS00865 or A1US_RS08525 or WP_001590945.1 or WP_000531951.1 or A1US_RS09115.
- Acetyl-CoA + Tetradecanoyl-CoA (n-C14:0CoA) <=> 3-oxopalmitoyl-CoA(4-) + CoA in the cytosol. acetyl-CoA C-acyltransferase (tetradecanoyl-CoA) (r) (EC 2.3.1.16), encoded by A1US_RS08525 or A1US_RS00865 or WP_001590945.1 or WP_000531951.1 or A1US_RS09115.
- H2O + O-Acylcarnitine <=> R total + L-Carnitine + H+ in the cytosol. O-Acylcarnitine acylhydrolase, encoded by A1US_RS16305 or WP_001589921.1.
- L-Carnitine + crotonobetainyl-CoA <=> L-Carnitinyl-CoA + crotonobetaine in the cytosol. crotonobetainyl-CoA: carnitine CoA transferase (EC 2.8.3.21), encoded by A1US_RS19835.
- gamma-butyrobetainyl-CoA + NAD+ <=> crotonobetainyl-CoA + H+ + NADH in the cytosol. Butyrobetainyl-CoA conversion to crotonobetainyl-CoA, no gene assigned.
- cis,cis-11,14-eicosadienoyl-CoA + H2O => CoA + Cis,Cis-11,14-Eicosadienoic Acid + H+ in the cytosol. Acylcoa Hydrolase, Cis, Cis-11, 14-Eicosadienoyl Coenzyme A, encoded by A1US_RS09465 or WP_001589790.1 or A1US_RS18165 or WP_000425470.1.
- (13Z,16Z)-Docosadi-13,16-enoyl-CoA + H2O <=> CoA + 13,16-Docosadienoic acid + 2 H+ in the cytosol. (13Z,16Z)-Docosadi-13,16-enoyl-CoA hydrolase, encoded by WP_000425470.1 or WP_001589790.1 or A1US_RS18165 or A1US_RS09465.
- H2O + Octanoyl-ACP (n-C8:0ACP) => acyl carrier protein + H+ + octanoate (n-C8:0) in the cytosol. fatty-acyl-ACP hydrolase (EC 3.1.2.21), encoded by WP_000425470.1 or A1US_RS09465 or A1US_RS18165 or WP_001589790.1.
- acyl carrier protein + Acetyl-CoA <=> Acetyl-ACP + CoA in the cytosol. Acetyl Coenzyme A Acp Transacylase (EC 2.3.1.38), encoded by A1US_RS14490 and A1US_RS14470.
- Decanoyl-ACP (n-C10:0ACP) + H2O <=> acyl carrier protein + caprate + H+ in the cytosol. fatty-acyl-ACP hydrolase, encoded by A1US_RS09465 or A1US_RS18165 or WP_001589790.1 or WP_000425470.1.
- acyl carrier protein + Malonyl-CoA <=> CoA + Malonyl-[acyl-carrier protein] in the cytosol. Malonyl Coenzyme A-Acp Transacylase (EC 2.3.1.85), encoded by A1US_RS14485 or WP_001590047.1.
- (S)-3-Hydroxyacyl-CoA + NAD+ <=> 3-Oxoacyl-CoA + H+ + NADH in the cytosol. (3S)-3-Hydroxyacyl-CoA:NAD+ oxidoreductase, encoded by A1US_RS08530 or A1US_RS00860.
- clupanodonyl CoA + H2O => clupanodonic acid + CoA + H+ in the cytosol. Palmitoyl Coenzyme A Hydrolase (EC 3.1.2.2), encoded by A1US_RS18165 or WP_001589790.1 or A1US_RS09465 or WP_000425470.1.
- 11Z,14Z,17Z-Eicosatrienoyl Coenzyme A + H2O => 11,14,17-Eicosatrienoic acid + CoA + H+ in the cytosol. Palmitoyl Coenzyme A Hydrolase (EC 3.1.2.2), encoded by WP_000425470.1 or A1US_RS09465 or WP_001589790.1 or A1US_RS18165.
- adrenyl coenzyme A + H2O => adrenic acid + CoA + H+ in the cytosol. Palmitoyl Coenzyme A Hydrolase (EC 3.1.2.2), encoded by A1US_RS09465 or A1US_RS18165 or WP_001589790.1 or WP_000425470.1.
- O2 + Palmitoyl-CoA (n-C16:0CoA) + All-trans-Retinol => Retinyl Palmitate + CoA + H2O in the cytosol. Palmitoyl-CoA:retinol O-acyltransferase, encoded by WP_000086733.1 or A1US_RS08745.
- H2O + leukotriene C4(2-) <=> L-glutamate + Leukotriene D4 in the cytosol. (5-Glutamyl)-Peptide:Amino-Acid 5-Glutamyltransferase Arachidonic Acid Metabolism (EC 3.4.19.14), encoded by WP_000568441.1 or WP_000513803.1.

Subsystem: Fatty acid oxidation